One subsystem of 121 (SBRG/bigg_models), a genome-scale metabolic model of an organism or community that the file does not name: 24 reactions and 15 genes.

reaction | equation | compartment | EC | gene rule | PMID
Octadecenoate transport via proton symport | octadecenoate (n-C18:1) [periplasm] + H+ [periplasm] => H+ [cytosol] + octadecenoate (n-C18:1) [cytosol] | several | - | E2348C_2484 | -
GLYBt6pp | Glycine betaine [periplasm] + H+ [periplasm] <=> H+ [cytosol] + Glycine betaine [cytosol] | several | - | E2348C_4439 | -
Hexadecanoate transport via proton symport | H+ [periplasm] + Hexadecanoate (n-C16:0) [periplasm] => H+ [cytosol] + Hexadecanoate (n-C16:0) [cytosol] | several | - | E2348C_2483 | -
1-deoxy-d-xyluose transport | 1-deoxy-D-xylulose [extracellular] <=> 1-deoxy-D-xylulose [periplasm] | several | - | E2348C_0234 or E2348C_1538 or E2348C_2360 | -
Chitobiose transport via PTS | Phosphoenolpyruvate [cytosol] + Chitobiose [periplasm] => chitobiose-6-phosphate [cytosol] + Pyruvate [cytosol] | several | - | E2348C_1864 and E2348C_1866 and E2348C_1865 and E2348C_2601 and E2348C_2602 | - Closed in the default model.
Nicotinamide riboside transport | N-Ribosylnicotinamide [periplasm] => N-Ribosylnicotinamide [cytosol] | several | - | E2348C_0628 | -
Octadecanoate transport via proton symport | H+ [periplasm] + octadecanoate (n-C18:0) [periplasm] => H+ [cytosol] + octadecanoate (n-C18:0) [cytosol] | several | - | E2348C_2484 | -
L-gulonate transport | L-gulonate [extracellular] <=> L-gulonate [periplasm] | several | - | E2348C_0234 or E2348C_1538 or E2348C_2360 | -
Tetradecanoate transport via proton symport | H+ [periplasm] + tetradecanoate (n-C14:0) [periplasm] => tetradecanoate (n-C14:0) [cytosol] + H+ [cytosol] | several | - | E2348C_2485 | -
Dodecanoate transport via proton symport | Dodecanoate (n-C12:0) [periplasm] + H+ [periplasm] => Dodecanoate (n-C12:0) [cytosol] + H+ [cytosol] | several | - | E2348C_2485 | -
Myo-inositol transport | myo-Inositol [periplasm] + H+ [periplasm] => H+ [cytosol] + myo-Inositol [cytosol] | several | - | - | -
INSTt2r | H+ [extracellular] + myo-Inositol [extracellular] <=> H+ [cytosol] + myo-Inositol [cytosol] | several | - | - | -
Tricarballylate transport into periplasm | tricarballylate [extracellular] => tricarballylate [periplasm] | several | - | - | -
L-leucine transport in via sodium symport | L-Leucine [periplasm] + Sodium [periplasm] <=> L-Leucine [cytosol] + Sodium [cytosol] | several | - | E2348C_0336 | -
4-hydroxy-L-threonine transport | 4-Hydroxy-L-threonine [extracellular] <=> 4-Hydroxy-L-threonine [periplasm] | several | - | E2348C_0234 or E2348C_1538 or E2348C_2360 | -
Cyanate transport via proton symport (periplasm) | Cyanate [periplasm] + H+ [periplasm] => H+ [cytosol] + Cyanate [cytosol] | several | - | - | -
S-methylmethionine permease (periplasm) | S-Methyl-L-methionine [periplasm] + H+ [periplasm] => H+ [cytosol] + S-Methyl-L-methionine [cytosol] | several | - | - | -
5-Dehydro-D-gluconate transport via proton symport, reversible (periplasm) | 5-Dehydro-D-gluconate [periplasm] + H+ [periplasm] <=> H+ [cytosol] + 5-Dehydro-D-gluconate [cytosol] | several | - | - | -
L-idonate transport via proton symport, reversible (periplasm) | H+ [periplasm] + L-Idonate [periplasm] <=> L-Idonate [cytosol] + H+ [cytosol] | several | 3.6.3 | - | -
Psicoselysine transport via proton symport (periplasm) | H+ [periplasm] + psicoselysine [periplasm] => H+ [cytosol] + psicoselysine [cytosol] | several | - | - | -
Indole transport via proton symport, irreversible (periplasm) | Indole [cytosol] + H+ [cytosol] => Indole [periplasm] + H+ [periplasm] | several | - | E2348C_0398 | -
3-(3-hydroxyphenyl)propionate transport via proton symport, reversible (periplasm) | 3-(3-hydroxy-phenyl)propionate [periplasm] + H+ [periplasm] <=> H+ [cytosol] + 3-(3-hydroxy-phenyl)propionate [cytosol] | several | - | - | -
D-sorbitol transport via PEP:Pyr PTS (periplasm) | D-Sorbitol [periplasm] + Phosphoenolpyruvate [cytosol] => Pyruvate [cytosol] + D-Sorbitol 6-phosphate [cytosol] | several | - | - | -
3-hydroxycinnamic acid transport via proton symport, reversible (periplasm) | 3-hydroxycinnamic acid [periplasm] + H+ [periplasm] <=> H+ [cytosol] + 3-hydroxycinnamic acid [cytosol] | several | - | - | -

Genes: E2348C_2484, E2348C_4439, E2348C_2483, E2348C_0234, E2348C_1538, E2348C_2360, E2348C_1864, E2348C_1866, E2348C_1865, E2348C_2601, E2348C_2602, E2348C_0628, E2348C_2485, E2348C_0336, E2348C_0398

Subsystem: Transport